Path2Models BMID000000142108: Ubiquinone and other terpenoid-quinone biosynthesis
Organism: Bacteroides xylanisolvens XB1A
11 reactions and 12 genes.
The model assigns no subsystems; reactions are grouped by the KEGG pathway of their KEGG reaction, so a group may be only a fragment of its pathway. Arrows are two-way because the pipeline did not curate directions.

1. 4-(2-carboxyphenyl)-4-oxobutanoyl-CoA dehydratase (cyclizing), EC 4.1.3.36
   H2O + 1,4-dihydroxy-2-naphthoyl-CoA(4-) <=> H(+) + 4-(2'-carboxyphenyl)-4-oxobutyryl-CoA  (intracellular)
   Genes: BXY_40140

2. O-Succinylbenzoate:CoA ligase (AMP-forming), EC 6.2.1.26
   diphosphate(3-) + AMP + 4-(2'-carboxyphenyl)-4-oxobutyryl-CoA <=> CoA + 2-succinatobenzoate + ATP  (intracellular)
   Genes: BXY_40160

3. chorismate hydroxymutase, EC 5.4.4.2, 5.4.99.6
   chorismate(2-) <=> isochorismate(2-)  (intracellular)
   Genes: BXY_40120

4. 2-succinyl-5-enolpyruvyl-6-hydroxy-3-cyclohexene-1-carboxylate synthase, EC 2.2.1.9
   H(+) + 2-oxoglutarate + isochorismate(2-) <=> CO(2) + 2-succinyl-5-enolpyruvyl-6-hydroxy-3-cyclohexene-1-carboxylate  (intracellular)
   Genes: BXY_01590 or BXY_40130 or BXY_43220

5. all-trans-polyprenyl diphosphate:1,4-dihydroxy-2-naphthoate polyprenyltransferase, EC 2.5.1.74
   1,4-dihydroxy-2-naphthoate + all-trans-Octaprenyl diphosphate <=> diphosphate(3-) + CO(2) + 2-Demethylmenaquinone  (intracellular)
   Genes: BXY_13570

6. S-adenosyl-L-methione:demethylmenaquinone methyltransferase, EC 2.1.1.163
   H(+) + S-adenosyl-L-homocysteine + Menaquinone <=> S-adenosyl-L-methionine + 2-Demethylmenaquinone  (intracellular)
   Genes: BXY_33200

7. R06859, EC 2.1.1.163
   H(+) + Phylloquinone + S-adenosyl-L-homocysteine <=> S-adenosyl-L-methionine + demethylphylloquinone  (intracellular)
   Genes: BXY_33200

8. R06858, EC 2.5.1.-
   1,4-dihydroxy-2-naphthoate + Phytyl diphosphate <=> diphosphate(3-) + CO(2) + demethylphylloquinone  (intracellular)
   Genes: BXY_13570

9. R08774, EC 2.1.1.201
   S-adenosyl-L-homocysteine + 2-Polyprenyl-3-methyl-6-methoxy-1,4-benzoquinone <=> S-adenosyl-L-methionine + 2-Polyprenyl-6-methoxy-1,4-benzoquinone  (intracellular)
   Genes: BXY_33200

10. methyltransferase, EC 2.1.1.163, 2.1.1.201
   H(+) + S-adenosyl-L-homocysteine + 2-Octaprenyl-3-methyl-6-methoxy-1,4-benzoquinone <=> S-adenosyl-L-methionine + 6-methoxy-2-octaprenyl-1,4-benzoquinone  (intracellular)
   Genes: BXY_33200

11. L-tyrosine:2-oxoglutarate aminotransferase, EC 2.6.1.1, 2.6.1.5, 2.6.1.57, 2.6.1.9
   2-oxoglutarate + L-tyrosine zwitterion <=> 3-(4-hydroxyphenyl)pyruvate + L-glutamate  (intracellular)
   Genes: BXY_09790 or BXY_44850 or BXY_26700 or BXY_42100

Genes: BXY_40140, BXY_40160, BXY_01590, BXY_40130, BXY_43220, BXY_40120, BXY_33200, BXY_13570, BXY_09790, BXY_44850, BXY_26700, BXY_42100